160490.10 (emmamglass/PATHGENN): One carbon pool by folate
Organism: Streptococcus pyogenes M1 GAS
15 reactions and 11 genes.
The model file names no subsystems; reactions are grouped by the subsystem or pathway that their identifiers have in BiGG, VMH, KEGG or MetaCyc, so a group may be only a fragment of its pathway.
Gene identifiers with a prefix, such as acf:AciM339_1462, appear to be sequence matches in KEGG and can belong to other species.

- 5-Formyltetrahydrofolate + L-Glutamate → N-Formyl-L-glutamate + H+ + Tetrahydrofolate in the cytosol. 5-Formyltetrahydrofolate:L-glutamate N-formiminotransferase (EC 2.1.2.5), encoded by acf:AciM339_1462 or spy:SPy_2083.
- ATP + Formate + Tetrahydrofolate ⇌ ADP + Phosphate + 10-Formyltetrahydrofolate in the cytosol. Formate--Tetrahydrofolate Ligase (EC 6.3.4.3), encoded by spy:SPy_2085 or spy:SPy_1213.
- L-Methionyl-tRNA + 10-Formyltetrahydrofolate ⇌ N-Formylmethionyl-tRNA + H+ + Tetrahydrofolate in the cytosol. 10-Formyltetrahydrofolate:L-methionyl-tRNA N-formyltransferase (EC 2.1.2.9), encoded by spy:SPy_1628 or esi:Exig_1926 or eat:EAT1b_2867.
- Folate + 2 NADPH + 2 H+ ⇌ 2 NADP + Tetrahydrofolate in the cytosol. 5,6,7,8-Tetrahydrofolate:Nadp+ Oxidoreductase (EC 1.5.1.3), encoded by spy:SPy_0883.
- NADP + Tetrahydrofolate ⇌ NADPH + H+ + Dihydrofolate in the cytosol. 5,6,7,8-tetrahydrofolate:NADP+ oxidoreductase (EC 1.5.1.3), encoded by spy:SPy_0883.
- NAD + Dihydrofolate ⇌ NADH + H+ + Folate in the cytosol. Dihydrofolate:NAD+ oxidoreductase (EC 1.5.1.3), encoded by spy:SPy_0883.
- 2 NAD + Tetrahydrofolate ⇌ 2 NADH + 2 H+ + Folate in the cytosol. 5,6,7,8-Tetrahydrofolate:NAD+ oxidoreductase (EC 1.5.1.3), encoded by spy:SPy_0883.
- NADP + Dihydrofolate ⇌ NADPH + H+ + Folate in the cytosol. Dihydrofolate:NADP+ oxidoreductase (EC 1.5.1.3), encoded by spy:SPy_0883.
- NADH + H+ + Dihydrofolate ⇌ NAD + Tetrahydrofolate in the cytosol. 5,6,7,8-Tetrahydrofolate:NAD+ oxidoreductase (EC 1.5.1.3), encoded by spy:SPy_0883.
- 2 H+ + Tetrahydrofolate + N-Formyl-GAR ⇌ H2O + 5-10-Methenyltetrahydrofolate + GAR in the cytosol. N2-Formyl-N1-(5-phospho-D-ribosyl)glycinamide formyltransferase (EC 2.1.2.2), encoded by spy:SPy_0028.
- 5-Formiminotetrahydrofolate + 2 H+ ⇌ 5-10-Methenyltetrahydrofolate + NH3 in the cytosol. 5-Formiminotetrahydrofolate ammonia-lyase (cyclizing) (EC 4.3.1.4), encoded by acf:AciM339_1462.
- H+ + 10-Formyltetrahydrofolate ⇌ H2O + 5-10-Methenyltetrahydrofolate in the cytosol. Methenyltetrahydrofolate Cyclohydrolase (EC 3.5.4.9), encoded by spy:SPy_1502.
- NADPH + 5-10-Methenyltetrahydrofolate ⇌ NADP + 5-10-Methylenetetrahydrofolate in the cytosol. Methylenetetrahydrofolate Dehydrogenase (Nadp+) (EC 1.5.1.5), encoded by spy:SPy_1502.
- NADP + 5-Methyltetrahydrofolate ⇌ NADPH + H+ + 5-10-Methylenetetrahydrofolate in the cytosol. 5-methyltetrahydrofolate:NADP+ oxidoreductase (EC 1.5.1.20), no gene assigned.
- ATP + 5-Formyltetrahydrofolate → ADP + Phosphate + 5-10-Methenyltetrahydrofolate in the cytosol. 5-Formyltetrahydrofolate Cyclo-Ligase (EC 6.3.3.2), encoded by rum:CK1_06990.